# Cardiolipin Biosynthesis CL(22:6(4Z,7Z,10Z,13Z,16Z,19Z)/16:1(9Z)/16:1(9Z)/16:0) (SMP0690142)

Organism: Rattus norvegicus
Category: Metabolite Pathway / Metabolic
Propagated by homology from SMP0237136

## Summary
Cardiolipin (CL) is an important component of the inner mitochondrial membrane where it constitutes about 20% of the total lipid composition. It is essential for the optimal function of numerous enzymes that are involved in mitochondrial energy metabolism (Wikipedia). Cardiolipin biosynthesis occurs mainly in the mitochondria, but there also exists an alternative synthesis route for CDP-diacylglycerol that takes place in the endoplasmic reticulum. This second route may supplement this pathway. All membrane-localized enzymes are coloured dark green in the image. First, dihydroxyacetone phosphate (or glycerone phosphate) from glycolysis is used by the cytosolic enzyme glycerol-3-phosphate dehydrogenase [NAD(+)] to synthesize sn-glycerol 3-phosphate. Second, the mitochondrial outer membrane enzyme glycerol-3-phosphate acyltransferase esterifies an acyl-group to the sn-1 position of sn-glycerol 3-phosphate to form 1-acyl-sn-glycerol 3-phosphate (lysophosphatidic acid or LPA). Third, the enzyme 1-acyl-sn-glycerol-3-phosphate acyltransferase converts LPA into phosphatidic acid (PA or 1,2-diacyl-sn-glycerol 3-phosphate) by esterifying an acyl-group to the sn-2 position of the glycerol backbone. PA is then transferred to the inner mitochondrial membrane to continue cardiolipin synthesis. Fourth, magnesium-dependent phosphatidate cytidylyltransferase catalyzes the conversion of PA into CDP-diacylglycerol. Fifth, CDP-diacylglycerol--glycerol-3-phosphate 3-phosphatidyltransferase synthesizes phosphatidylglycerophosphate (PGP). Sixth, phosphatidylglycerophosphatase and protein-tyrosine phosphatase dephosphorylates PGP to form phosphatidylglycerol (PG). Last, cardiolipin synthase catalyzes the synthesis of cardiolipin by transferring a phosphatidyl group from a second CDP-diacylglycerol to PG. It requires a divalent metal cation cofactor.

## References
PMID 15057822, PMID 22673903, PMID 15489334, PMID 15632090